Cellulomonas_0 (cgj-tang/MAMBO_MCMC_run): Streptomycin biosynthesis
Organism: an organism or community that the file does not name
6 reactions and 6 genes.
The model file names no subsystems; reactions are grouped by the subsystem or pathway that their identifiers have in BiGG, VMH, KEGG or MetaCyc, so a group may be only a fragment of its pathway.

1. dTTP:alpha-D-glucose-1-phosphate thymidylyltransferase (rxn01675_c0), EC 2.7.7.24
   Glucose-1-phosphate + TTP <=> PPi + dTDPglucose  (cytosol_0)
   Genes: kb|g.1537.peg.2289

2. dTDPglucose 4,6-hydro-lyase (rxn01997_c0), EC 4.2.1.46
   dTDPglucose => H2O + dTDP-4-oxo-6-deoxy-D-glucose  (cytosol_0)
   Genes: kb|g.1537.peg.125

3. dTDP-4-dehydro-6-deoxy-D-glucose 3,5-epimerase (rxn02000_c0), EC 5.1.3.13
   dTDP-4-oxo-6-deoxy-D-glucose <=> dTDP-4-oxo-L-rhamnose  (cytosol_0)
   Genes: kb|g.1537.peg.1757

4. dTDP-6-deoxy-L-mannose:NADP+ 4-oxidoreductase (rxn02003_c0), EC 1.1.1.133
   NADP + dTDP-rhamnose <=> NADPH + H+ + dTDP-4-oxo-L-rhamnose  (cytosol_0)
   Genes: kb|g.1537.peg.2669

5. 1D-myo-Inositol 3-phosphate phosphahydrolase (rxn00883_c0), EC 3.1.3.25
   H2O + Inositol 3-phosphate => Phosphate + H+ + L-Inositol  (cytosol_0)
   Genes: kb|g.1537.peg.2774

6. ATP:D-glucose 6-phosphotransferase (rxn00216_c0), EC 2.7.1.1, 2.7.1.2
   ATP + D-Glucose <=> ADP + D-glucose-6-phosphate  (cytosol_0)
   Genes: kb|g.1537.peg.3111